One subsystem of L_lactis_3A (DriesClose/Validation-PaRMMoSaHN), a genome-scale metabolic model of an organism or community that the file does not name: 47 reactions and 1 gene.

1. Butanoate:CoA ligase (AMP-forming), EC 6.2.1.2, 6.2.1.3
   ATP + CoA + Butyrate -> PPi + H+ + AMP + Butyryl-CoA  (cytosol)
   Genes: EABAIN_03965
   KEGG R01176; MetaNetX MNXR106852

2. FACOAL140(ISO), EC 6.2.1.2, 6.2.1.3
   ATP + CoA + fa1 -> PPi + AMP + fa1coa  (cytosol)
   Genes: EABAIN_03965

3. FACOAL150(anteiso), EC 6.2.1.2, 6.2.1.3
   ATP + CoA + fa4 -> PPi + AMP + fa4coa  (cytosol)
   Genes: EABAIN_03965

4. FACOAL150(ISO), EC 6.2.1.2, 6.2.1.3
   ATP + CoA + fa3 -> PPi + AMP + fa3coa  (cytosol)
   Genes: EABAIN_03965

5. FACOAL160(ISO), EC 6.2.1.2, 6.2.1.3
   ATP + CoA + fa6 -> PPi + AMP + fa6coa  (cytosol)
   Genes: EABAIN_03965

6. FACOAL170(anteiso), EC 6.2.1.2, 6.2.1.3
   ATP + CoA + fa12 -> PPi + AMP + fa12coa  (cytosol)
   Genes: EABAIN_03965

7. FACOAL170(ISO), EC 6.2.1.2, 6.2.1.3
   ATP + CoA + fa11 -> PPi + AMP + fa11coa  (cytosol)
   Genes: EABAIN_03965

8. fatty-acid-CoA ligase (decanoate transport via vectoral Co-A coupling), EC 6.2.1.2, 6.2.1.3
   ATP [cytosol] + CoA [cytosol] + H+ [extracellular space] + Decanoate [extracellular space] -> PPi [cytosol] + 2 H+ [cytosol] + AMP [cytosol] + Decanoyl-CoA [cytosol]
   Genes: EABAIN_03965

9. decanoyl-CoA hydrolase, EC 3.1.2.2
   H2O + Decanoyl-CoA -> H+ + CoA + Decanoate  (cytosol)
   MetaNetX MNXR122908

10. fatty-acid--CoA ligase (decanoate), peroxisomal, EC 6.2.1.2, 6.2.1.3
   ATP + CoA + Decanoate -> PPi + H+ + AMP + Decanoyl-CoA  (cytosol)
   Genes: EABAIN_03965
   MetaNetX MNXR118203

11. fatty-acid-CoA ligase (dodecanoate transport via vectoral Co-A coupling), EC 6.2.1.2, 6.2.1.3
   ATP [cytosol] + CoA [cytosol] + H+ [extracellular space] + ddca [extracellular space] -> PPi [cytosol] + 2 H+ [cytosol] + AMP [cytosol] + Lauroyl-CoA [cytosol]
   Genes: EABAIN_03965

12. lauroyl-CoA hydrolase, EC 3.1.2.2
   H2O + Lauroyl-CoA -> H+ + CoA + ddca  (cytosol)
   MetaNetX MNXR122907

13. acyl-coenzyme A ligase, EC 6.2.1.2, 6.2.1.3
   ATP + CoA + ddca -> PPi + H+ + AMP + Lauroyl-CoA  (cytosol)
   Genes: EABAIN_03965
   MetaNetX MNXR120051

14. fatty-acid-CoA ligase (tetradecanoate transport via vectoral Co-A coupling), EC 6.2.1.2, 6.2.1.3
   ATP [cytosol] + CoA [cytosol] + H+ [extracellular space] + Myristic acid [extracellular space] -> PPi [cytosol] + 2 H+ [cytosol] + AMP [cytosol] + Myristoyl-CoA [cytosol]
   Genes: EABAIN_03965

15. myristoyl-CoA hydrolase, EC 3.1.2.2
   H2O + Myristoyl-CoA -> H+ + CoA + Myristic acid  (cytosol)
   MetaNetX MNXR122906

16. acyl-coenzyme A ligase, EC 6.2.1.2, 6.2.1.3
   ATP + CoA + Myristic acid -> PPi + H+ + AMP + Myristoyl-CoA  (cytosol)
   Genes: EABAIN_03965

17. fatty-acid-CoA ligase (tetradecenoate transport via vectoral Co-A coupling), EC 6.2.1.2, 6.2.1.3
   ATP [cytosol] + CoA [cytosol] + H+ [extracellular space] + tetradecenoate [extracellular space] -> PPi [cytosol] + H+ [cytosol] + AMP [cytosol] + Tetradecenoyl-CoA [cytosol]
   Genes: EABAIN_03965

18. fatty-acid-CoA ligase (hexadecanoate transport via vectoral Co-A coupling), EC 6.2.1.2, 6.2.1.3
   ATP [cytosol] + CoA [cytosol] + H+ [extracellular space] + Palmitate [extracellular space] -> PPi [cytosol] + 2 H+ [cytosol] + AMP [cytosol] + Palmitoyl-CoA [cytosol]
   Genes: EABAIN_03965

19. Palmitoyl-CoA hydrolase, EC 3.1.2.2
   H2O + Palmitoyl-CoA -> H+ + CoA + Palmitate  (cytosol)
   KEGG R01274; MetaNetX MNXR99131

20. Palmitate:CoA ligase (AMP-forming), EC 6.2.1.2, 6.2.1.3
   ATP + CoA + Palmitate -> PPi + H+ + AMP + Palmitoyl-CoA  (cytosol)
   Genes: EABAIN_03965
   KEGG R01280; MetaNetX MNXR99153

21. fatty-acid-CoA ligase (hexadecenoate transport via vectoral Co-A coupling), EC 6.2.1.2, 6.2.1.3
   ATP [cytosol] + CoA [cytosol] + H+ [extracellular space] + hexadecenoate [extracellular space] -> PPi [cytosol] + H+ [cytosol] + AMP [cytosol] + Hexadecenoyl-CoA [cytosol]
   Genes: EABAIN_03965

22. fatty-acid-CoA ligase (octadecanoate transport via vectoral Co-A coupling), EC 6.2.1.2, 6.2.1.3
   ATP [cytosol] + CoA [cytosol] + H+ [extracellular space] + ocdca [extracellular space] -> PPi [cytosol] + 2 H+ [cytosol] + AMP [cytosol] + strcoa [cytosol]
   Genes: EABAIN_03965

23. Stearoyl-CoA hydrolase, EC 3.1.2.2
   H2O + strcoa -> H+ + CoA + ocdca  (cytosol)
   KEGG R08174; MetaNetX MNXR99133

24. acyl-coenzyme A ligase, EC 6.2.1.2, 6.2.1.3
   ATP + CoA + ocdca -> PPi + H+ + AMP + strcoa  (cytosol)
   Genes: EABAIN_03965
   MetaNetX MNXR99164

25. fatty-acid-CoA ligase (octadecenoate transport via vectoral Co-A coupling), EC 6.2.1.2, 6.2.1.3
   ATP [cytosol] + CoA [cytosol] + H+ [extracellular space] + octadecenoate [extracellular space] -> PPi [cytosol] + H+ [cytosol] + AMP [cytosol] + Octadecenoyl-CoA [cytosol]
   Genes: EABAIN_03965

26. fatty-acid-CoA ligase (hexanoate transport via vectoral Co-A coupling), EC 6.2.1.2, 6.2.1.3
   ATP [cytosol] + CoA [cytosol] + H+ [extracellular space] + Hexanoate [extracellular space] -> PPi [cytosol] + 2 H+ [cytosol] + AMP [cytosol] + Hexanoyl-CoA [cytosol]
   Genes: EABAIN_03965

27. fatty-acid-CoA ligase (octanoate transport via vectoral Co-A coupling), EC 6.2.1.2, 6.2.1.3
   ATP [cytosol] + CoA [cytosol] + H+ [extracellular space] + octanoate [extracellular space] -> PPi [cytosol] + 2 H+ [cytosol] + AMP [cytosol] + Octanoyl-CoA [cytosol]
   Genes: EABAIN_03965

28. octanoyl-CoA ligase, EC 6.2.1.2, 6.2.1.3
   ATP + CoA + octanoate -> PPi + H+ + AMP + Octanoyl-CoA  (cytosol)
   Genes: EABAIN_03965
   MetaNetX MNXR99205

29. fatty-acid--CoA ligase (octadecynoate), EC 6.2.1.2, 6.2.1.3
   ATP + CoA + octadecynoate -> PPi + AMP + Octadecynoyl-CoA  (cytosol)
   Genes: EABAIN_03965

30. fatty-acid--CoA ligase (Iso-C16:1), EC 6.2.1.2, 6.2.1.3
   ATP + CoA + Fatty acid (Iso-C16:1) <-> PPi + H+ + AMP + Iso-C16:1 CoA  (cytosol)
   Genes: EABAIN_03965

31. fatty-acid--CoA ligase (anteiso-C17:1), EC 6.2.1.2, 6.2.1.3
   ATP + CoA + Fatty acid (Anteiso-C17:1) <-> PPi + H+ + AMP + Anteiso-C17:1 CoA  (cytosol)
   Genes: EABAIN_03965

32. fatty-acid--CoA ligase (Iso-C17:1), EC 6.2.1.2, 6.2.1.3
   ATP + CoA + Fatty acid (Iso-C17:1) <-> PPi + H+ + AMP + Iso-C17:1 CoA  (cytosol)
   Genes: EABAIN_03965

33. fatty-acid--CoA ligase (Iso-C14:0), EC 6.2.1.2, 6.2.1.3
   ATP + CoA + fa1 -> PPi + AMP + Iso-C14:0 CoA  (cytosol)
   Genes: EABAIN_03965

34. fatty-acid--CoA ligase (anteiso-C15:0), EC 6.2.1.2, 6.2.1.3
   ATP + CoA + fa4 -> PPi + AMP + Anteiso-C15:0 CoA  (cytosol)
   Genes: EABAIN_03965

35. fatty-acid--CoA ligase (Iso-C15:0), EC 6.2.1.2, 6.2.1.3
   ATP + CoA + fa3 -> PPi + AMP + Iso-C15:0 CoA  (cytosol)
   Genes: EABAIN_03965

36. fatty-acid--CoA ligase (Iso-C16:0), EC 6.2.1.2, 6.2.1.3
   ATP + CoA + fa6 -> PPi + AMP + Iso-C16:0 CoA  (cytosol)
   Genes: EABAIN_03965

37. fatty-acid--CoA ligase (Iso-C17:0), EC 6.2.1.2, 6.2.1.3
   ATP + CoA + fa11 -> PPi + AMP + Iso-C17:0 CoA  (cytosol)
   Genes: EABAIN_03965

38. Icosanoyl-CoA hydrolase, EC 3.1.2.2
   H2O + Icosanoyl-CoA -> 2 H+ + CoA + Arachidic acid  (cytosol)
   KEGG R08175; MetaNetX MNXR111749

39. Oleoyl-CoA hydrolase, EC 3.1.2.2
   H2O + Oleoyl-CoA -> H+ + CoA + Oleate  (cytosol)
   KEGG R08176; MetaNetX MNXR111750

40. acyl coa transferase (c18:1(c9)), EC 6.2.1.2, 6.2.1.3
   ATP + CoA + Oleate -> PPi + H+ + AMP + cis-octadec-9-enoyl-coa  (cytosol)
   Genes: EABAIN_03965
   MetaNetX MNXR122919

41. Linoleoyl-CoA hydrolase, EC 3.1.2.2
   H2O + Linoleoyl-CoA -> 2 H+ + CoA + Linoleate  (cytosol)
   KEGG R08177; MetaNetX MNXR99136

42. rxn11713, EC 3.1.2.2
   H2O + alpha-Linolenoyl-CoA -> 2 H+ + CoA + Linolenate  (cytosol)
   KEGG R08178; MetaNetX MNXR99138

43. rxn11714, EC 3.1.2.2
   H2O + (5Z,8Z,11Z,14Z,17Z)-Icosapentaenoyl-CoA -> 2 H+ + CoA + Eicosapentaenoic acid  (cytosol)
   KEGG R08179; MetaNetX MNXR111751

44. rxn11715, EC 3.1.2.2
   H2O + (4Z,7Z,10Z,13Z,16Z,19Z)-Docosahexaenoyl-CoA -> 2 H+ + CoA + Docosahexaenoic acid  (cytosol)
   KEGG R08180; MetaNetX MNXR111752

45. rxn11716, EC 3.1.2.2
   H2O + gamma-Linolenoyl-CoA -> 2 H+ + CoA + Gamolenic acid  (cytosol)
   KEGG R08181; MetaNetX MNXR111753

46. rxn11717, EC 3.1.2.2
   H2O + 8,11,14-Icosatrienoyl-CoA -> 2 H+ + CoA + 8,11,14-Icosatrienoate  (cytosol)
   KEGG R08182; MetaNetX MNXR111754

47. rxn11718, EC 3.1.2.2
   H2O + Arachidonyl-CoA -> 2 H+ + CoA + Arachidonate  (cytosol)
   KEGG R08183; MetaNetX MNXR111755

Subsystem: sporopollenin precursors biosynthesis